Cardiolipin Biosynthesis CL(i-15:0/a-17:0/i-17:0/i-21:0) (PW578575)

Organism: Bos taurus
Category: Metabolic
Propagated by homology from PW374904

Summary:
Cardiolipin (CL) is an important component of the inner mitochondrial membrane where it constitutes about 20% of the total lipid composition. It is essential for the optimal function of numerous enzymes that are involved in mitochondrial energy metabolism (Wikipedia). Cardiolipin biosynthesis occurs mainly in the mitochondria, but there also exists an alternative synthesis route for CDP-diacylglycerol that takes place in the endoplasmic reticulum. This second route may supplement this pathway. All membrane-localized enzymes are coloured dark green in the image. First, dihydroxyacetone phosphate (or glycerone phosphate) from glycolysis is used by the cytosolic enzyme glycerol-3-phosphate dehydrogenase [NAD(+)] to synthesize sn-glycerol 3-phosphate. Second, the mitochondrial outer membrane enzyme glycerol-3-phosphate acyltransferase esterifies an acyl-group to the sn-1 position of sn-glycerol 3-phosphate to form 1-acyl-sn-glycerol 3-phosphate (lysophosphatidic acid or LPA). Third, the enzyme 1-acyl-sn-glycerol-3-phosphate acyltransferase converts LPA into phosphatidic acid (PA or 1,2-diacyl-sn-glycerol 3-phosphate) by esterifying an acyl-group to the sn-2 position of the glycerol backbone. PA is then transferred to the inner mitochondrial membrane to continue cardiolipin synthesis. Fourth, magnesium-dependent phosphatidate cytidylyltransferase catalyzes the conversion of PA into CDP-diacylglycerol. Fifth, CDP-diacylglycerol--glycerol-3-phosphate 3-phosphatidyltransferase synthesizes phosphatidylglycerophosphate (PGP). Sixth, phosphatidylglycerophosphatase and protein-tyrosine phosphatase dephosphorylates PGP to form phosphatidylglycerol (PG). Last, cardiolipin synthase catalyzes the synthesis of cardiolipin by transferring a phosphatidyl group from a second CDP-diacylglycerol to PG. It requires a divalent metal cation cofactor.

Proteins:
Glycerol-3-phosphate dehydrogenase [NAD(+)], cytoplasmic (GPD1, Q5EA88); Glycerol-3-phosphate dehydrogenase [NAD(+)], cytoplasmic (GPD1, Q2HJE6); Phosphatidate cytidylyltransferase 2 (CDS2, A0JNC1); CDP-diacylglycerol--glycerol-3-phosphate 3-phosphatidyltransferase, mitochondrial (PGS1, Q2KJ28); Glycerol-3-phosphate acyltransferase; 1-Acyl-sn-glycerol-3-phosphate acyltransferase epsilon; Phosphatidylglycerophosphatase and protein-tyrosine phosphatase 1; Cardiolipin synthase

Genes in the diagram:
GPAM, AGPAT4, PTPMT1, CRLS1

Metabolites:
Anteisoheptadecanoyl-CoA; CDP-DG(i-15:0/a-17:0); CDP-DG(i-17:0/i-21:0); Coenzyme A; Cytidine monophosphate; Cytidine triphosphate; Dihydroxyacetone phosphate; Glycerol 3-phosphate; Hydrogen Ion; Isopentadecanoyl-CoA; LysoPA(i-15:0/0:0); NAD; NADH; PG(16:0/16:0); Phosphate; Pyrophosphate; Water

Reactions among these elements:
1. Dihydroxyacetone phosphate + NADH => Glycerol 3-phosphate + NAD; catalyst: Glycerol-3-phosphate dehydrogenase [NAD(+)], cytoplasmic (GPD1)
2. Isopentadecanoyl-CoA + Glycerol 3-phosphate => Coenzyme A + LysoPA(i-15:0/0:0); catalyst: Glycerol-3-phosphate acyltransferase